Others in Klebsiella pneumoniae subsp pneumoniae KPNIH12
Subsystem of AGORA2 Klebsiella pneumoniae subsp pneumoniae KPNIH12, a genome-scale metabolic model of Klebsiella pneumoniae subsp pneumoniae KPNIH12, version 2.01. It holds 5 reactions and 11 genes.
Reactions are grouped by the subsystem they have in other AGORA2 strains.

1. 2,3-dihydroxybenzoate adenylate synthase, EC 2.7.7.58
   2,3-Dihydroxybenzoate + ATP + H+ → (2,3-Dihydroxybenzoyl)adenylate + Diphosphate  (cytoplasm)
   Genes: KPNIH12_RS10515
   MetaNetX MNXR1543

2. Malonate decarboxylase, EC 4.1.1.89
   Malonate + H+ → Acetate + CO2  (cytoplasm)
   Genes: (WP_002888347.1 or WP_004152239.1) and KPNIH12_RS05605 and KPNIH12_RS05610 and unknown gene and KPNIH12_RS05615 and KPNIH12_RS05595 and unknown gene
   MetaNetX MNXR8903

3. NADPH protein-disulfide oxidoreductase
   NADP+ + Protein dithiol ⇌ H+ + NADPH + Protein disulfide  (cytoplasm)
   Genes: KPNIH12_RS02525
   MetaNetX MNXR7442

4. triphosphoribosyl-dephospho-CoA synthase
   ATP + Dephospho-CoA + H+ ⇌ Adenine + 2-(5-triphosphoribosyl)-3-dephospho-CoA  (cytoplasm)
   Genes: WP_002913827.1 or KPNIH12_RS17870

5. Peptide-methionine thioredoxin-disulfide S-oxidoreductase
   H2O + Peptide-L-methionine + Oxidized thioredoxin ⇌ Peptide-L-methionine (R)-S-oxide + Reduced thioredoxin  (cytoplasm)
   Genes: KPNIH12_RS03195
   MetaNetX MNXR85179

Genes: KPNIH12_RS10515, WP_002888347.1, WP_004152239.1, KPNIH12_RS05605, KPNIH12_RS05610, KPNIH12_RS05615, KPNIH12_RS05595, KPNIH12_RS02525, WP_002913827.1, KPNIH12_RS17870, KPNIH12_RS03195